AGORA2 Escherichia coli KTE34: Lysine metabolism
Organism: Escherichia coli KTE34
21 reactions and 22 genes.

reaction | equation | compartment | EC | gene rule | PMID
Lysine biosynthesis AAA pathway 2/AcetylCoA to Lysine | N2-Acetyl-L-aminoadipyl-delta-phosphate + NADPH -> N2-Acetyl-L-aminoadipate semialdehyde + NADP+ + phosphate | cytosol | - | WEY_RS03080 or WP_000799956.1 | -
N2-(D-1-carboxylethyl)-L-lysine:NADP+ oxidoreductase (L-lysine-forming) | H2O + Lysopine + NADP+ <-> H+ + L-lysine + NADPH + Pyruvate | cytosol | - | WEY_RS19070 or WP_001295331.1 | -
Lysine 2,3-aminomutase (EC 5.4.3.2) | L-lysine <-> (3S)-3,6-Diaminohexanoate | cytosol | 5.4.3.2 | WEY_RS21960 | -
lysine decarboxylase | H+ + L-lysine -> 1,5-Diaminopentane + CO2 | cytosol | 4.1.1.18 | (WP_001295380.1 or WP_000978651.1) or WEY_RS22175 or WEY_RS19770 | -
Cadaverine aminotranferase | 1,5-Diaminopentane + 2-Oxoglutarate -> L-glutamate + H2O + H+ + Piperideine | cytosol | - | - | -
5-aminopentanoate:2-oxoglutarate aminotransferase | 5-Aminopentanoate + 2-Oxoglutarate <-> L-glutamate + 5-Oxopentanoate | cytosol | 2.6.1.48 | - | -
succinyldiaminopimelate transaminase | 2-Oxoglutarate + N-Succinyl-LL-2,6-diaminoheptanedioate <-> L-glutamate + N-Succinyl-2-L-amino-6-oxoheptanedioate | cytosol | 2.6.1.17 | 1169352.3.4226_8.peg | -
glutarate-semialdehyde:NAD+ oxidoreductase | H2O + NAD+ + 5-Oxopentanoate <-> Glutarate + 2 H+ + NADH | cytosol | 1.2.1.20 | - | -
glutaryl-CoA synthetase | ATP + CoA + Glutarate -> ADP + glutaryl-CoA(5-) + phosphate | cytosol | 6.2.1.6 | - | -
Piperideine dehydrogenase | 2 H2O + NAD+ + Piperideine -> 5-Aminopentanoate + H+ + NADH | cytosol | 1.5.1 | - | -
Lysine racemase | L-lysine <-> D-lysine | cytosol | - | WEY_RS08510 or WEY_RS00790 | -
D-2,6-Diaminohexanoic acid 5,6-aminomutase | D-lysine <-> 2,5-Diaminohexanoate | cytosol | - | WP_000045305.1 | -
4-hydroxy-tetrahydrodipicolinate synthase | L-Aspartate 4-semialdehyde + Pyruvate <-> 4-hydroxy-tetrahydrodipicolinate + H2O + H+ | cytosol | - | 1169352.3.3244.peg | -
4-hydroxy-tetrahydrodipicolinate reductase | 4-hydroxy-tetrahydrodipicolinate + H+ + NADH <-> H2O + NAD+ + 2,3,4,5-Tetrahydrodipicolinate | cytosol | - | 1169352.3.504.peg | -
tetrahydrodipicolinate succinylase | H2O + Succinyl-CoA + 2,3,4,5-Tetrahydrodipicolinate -> CoA + N-Succinyl-2-L-amino-6-oxoheptanedioate | cytosol | 2.3.1.117 | 1169352.3.645.peg | -
N-acetyl-L,L-diaminopimelate deacetylase | H2O + N6-Acetyl-LL-2,6-diaminoheptanedioate <-> LL-2,6-Diaminoheptanedioate + Acetate | cytosol | 3.5.1.47 | 1169352.3.4757_17.peg | -
diaminopimelate epimerase | LL-2,6-Diaminoheptanedioate <-> meso-2,6-Diaminoheptanedioate | cytosol | 5.1.1.7 | WP_016231278.1 or WEY_RS00970 | -
diaminopimelate decarboxylase | meso-2,6-Diaminoheptanedioate + H+ -> CO2 + L-lysine | cytosol | 4.1.1.20 | 1169352.3.1305_21.peg | -
HMR 6975 | S-Adenosyl-L-methionine + Peptidyl-L-lysine -> Protein N6-Methyl-L-Lysine + S-Adenosyl-L-homocysteine | cytosol | 2.1.1.43 | WEY_RS17260 | -
S-Adenosyl-L-Methionine:Cytochrome-C-L-Lysine N6-Methyltransferase | Protein N6-Methyl-L-Lysine + S-Adenosyl-L-methionine -> Protein N6,N6-dimethyl-L-lysine + S-Adenosyl-L-homocysteine | cytosol | 2.1.1.43 | WEY_RS17260 | -
succinyl-diaminopimelate desuccinylase | H2O + N-Succinyl-LL-2,6-diaminoheptanedioate -> LL-2,6-Diaminoheptanedioate + Succinate | cytosol | 3.5.1.18 | 1169352.3.3237.peg | -

Genes: 1169352.3.504.peg, 1169352.3.3244.peg, WEY_RS03080, WP_000799956.1, WEY_RS19070, WP_001295331.1, WP_000045305.1, 1169352.3.4757_17.peg, 1169352.3.1305_21.peg, WP_016231278.1, WEY_RS00970, WEY_RS17260, WEY_RS21960, WP_001295380.1, WP_000978651.1, WEY_RS22175, WEY_RS19770, WEY_RS08510, WEY_RS00790, 1169352.3.3237.peg, 1169352.3.4226_8.peg, 1169352.3.645.peg